CL_bin_8_pep (JianfengLiu1/Biohydrogen_GEMs_iMeta): genome-scale metabolic model of an organism or community that the file does not name
File CL_bin_8_pep.xml in the GitHub repository JianfengLiu1/Biohydrogen_GEMs_iMeta.

The model has 1208 reactions, 852 metabolites and 415 genes. Metabolites by compartment: cytosol 559, extracellular space 189, periplasm 104.
The model file names no subsystems; reactions are grouped by the subsystem or pathway that their identifiers have in BiGG, VMH, KEGG or MetaCyc, so a group may be only a fragment of its pathway.

Subsystems (reactions, genes):
- Exchange and demand reactions: 191, 0
- Transport: 95, 62
- Transport, Inner Membrane: 72, 38
- Cofactor and Prosthetic Group Biosynthesis: 72, 40
- Nucleotide Salvage Pathway: 64, 33
- Glycerophospholipid metabolism: 50, 4
- Alternate Carbon Metabolism: 41, 27
- Transport, Outer Membrane Porin: 29, 2
- Amino Acid Metabolism: 28, 5
- Purine and Pyrimidine Biosynthesis: 27, 24
- Inorganic Ion Transport and Metabolism: 23, 12
- Transport, extracellular: 21, 11
- Cell Envelope Biosynthesis: 21, 18
- Transport, Outer Membrane: 21, 1
- Transport, ABC system: 20, 3
- Histidine metabolism: 19, 15
- Arginine and proline metabolism: 18, 15
- Alternate Carbon and Nitrogen source, Dipeptide Metabolism: 18, 2
- Glycolysis / Gluconeogenesis: 17, 24
- Tyrosine, Tryptophan, and Phenylalanine Metabolism: 16, 5
- Valine, leucine, and isoleucine metabolism: 15, 9
- Cofactor and Prosthetic Group Metabolism: 14, 9
- Reactions with no subsystem: 14, 7
- Threonine and Lysine Metabolism: 14, 14
- Methionine Metabolism: 13, 7
- Nucleotide Metabolism: 12, 6
- Folate Metabolism: 10, 12
- Cysteine Metabolism: 9, 10
- ATP-driven transport: 9, 9
- Pentose phosphate pathway: 9, 8
- Glycine and Serine Metabolism: 8, 10
- Amino acids and related molecules: 8, 5
- Pyruvate metabolism: 7, 12
- Purine metabolism: 7, 5
- Butanoate metabolism: 6, 5
- Membrane Lipid Metabolism: 6, 1
- Citric Acid Cycle: 6, 10
- Alanine and Aspartate Metabolism: 6, 11
- Metabolite Repair: 6, 1
- Murein Recycling: 5, 2
- Nitrogen metabolism: 5, 3
- Aromatic Compound degradation: 5, 0
- Transport of unknown mechanism: 5, 0
- Oxidative Phosphorylation: 5, 6
- Pyrimidine metabolism: 5, 4
- Glutamate metabolism: 5, 5
- D-Arginine and D-ornithine metabolism: 4, 4
- Secondary transporters: 4, 3
- Heavy Metal Tolerance: 4, 1
- Fructose and mannose metabolism: 4, 2
- Folate biosynthesis: 4, 1
- Vitamins and Cofactor Biosynthesis: 4, 2
- Anaplerotic Reactions: 4, 5
- Stickland Reaction: 4, 6
- Nucleotides: 3, 1
- Lipid Metabolism: 3, 2
- NAD Metabolism: 3, 3
- Fatty acid activation: 3, 1
- Fatty Acid Metabolism: 3, 0
- Glycine, serine and threonine metabolism: 3, 6
- Starch and sucrose metabolism: 3, 2
- Murein Biosynthesis: 3, 5
- Alanine, aspartate and glutamate metabolism: 2, 2
- Lysine biosynthesis: 2, 2
- Selenoamino acid metabolism: 2, 1
- Iron uptake and metabolism: 2, 0
- Galactose metabolism: 2, 1
- Glyoxylate and dicarboxylate metabolism: 2, 5
- Carbohydrates and related molecules: 2, 1
- Central Metabolism: 2, 3
- Fatty acid synthesis: 2, 4
- Channel-type facilitator: 2, 2
- Biomass and maintenance functions: 2, 2
- Valine, leucine and isoleucine degradation: 2, 2
- TCA cycle: 2, 3
- Purine metabolism (De novo): 2, 2
- PEP-dependent transporter: 2, 0
- Aminosugar metabolism: 2, 1
- Alternate Carbon, Butanediol Metabolism: 1, 3
- Coenzymes and prosthetic groups: 1, 1
- IMP Biosynthesis: 1, 1
- Ubiquinone Biosynthesis: 1, 0
- Cofactor and Prosthetic Group Biosynthesis, Pantothenate and CoA Biosynthesis: 1, 1
- Urea cycle/amino group metabolism: 1, 0
- Redox Metabolism: 1, 0
- Glycerolipid metabolism: 1, 0
- Fatty Acid Degradation: 1, 1
- Beta oxidation of unsaturated fatty acids: 1, 0
- Transport, solvent extrusion: 1, 1
- Methane metabolism: 1, 1
- Cholesterol metabolism: 1, 1
- One carbon pool by folate: 1, 2
- Riboflavin metabolism: 1, 1
- Hydrogen production: 1, 2
- Nitrite metabolism: 1, 1
- Sulfite metabolism: 1, 0
- Energy Metabolism: 1, 1
- Polyprenyl Metabolism: 1, 0
- Lipids: 1, 4
- Fatty acid elongation: 1, 4
- Terpenoid backbone biosynthesis: 1, 1
- Cysteine and methionine metabolism: 1, 2
- Inositol Metabolism: 1, 0
- Oxidoreduction of electron transfer metabolites: 1, 1
- beta-Alanine metabolism: 1, 1
- Other: 1, 0
- Glyoxylate Metabolism: 1, 0
- CoA Biosynthesis: 1, 1
- Nucleotides and nucleic acids: 1, 1
- Translation: 1, 1
- Thiamine metabolism: 1, 0
- Tryptophan metabolism: 1, 1
- Cell Wall/Membrane/Envelope Metabolism: 1, 1
- Amino sugar and nucleotide sugar metabolism: 1, 1
- Pyrimidine catabolism: 1, 1
- Phenylalanine, tyrosine and tryptophan biosynthesis: 1, 0
- Wood Ljungadhl Pathway: 1, 0
- Arginine and proline metabolism;Urea cycle and metabolism of amino groups: 1, 0
- Cofactor and Prosthetic Group Biosynthesis, Thiamine Metabolism: 1, 0
- Intracellular demand: 1, 0
- Nicotinate and nicotinamide metabolism: 1, 0

Biomass reaction Biomass reaction: 0.000223 10-Formyltetrahydrofolate + 0.513689 L-Alanine + 0.000223 S-Adenosyl-L-methionine + 0.295792 L-Arginine + 0.241055 L-Asparagine + 0.241055 L-Aspartate + 54.1248 ATP + 0.005205 Calcium + 0.005205 Chloride + 0.000576 Coenzyme A + 0.0001 Co2+ + 0.133508 CTP + 0.000709 Copper + 0.09158 L-Cysteine + 0.026166 DATP + 0.027017 DCTP + 0.027017 DGTP + 0.026166 DTTP + 0.000223 Flavin adenine dinucleotide oxidized + 0.006715 Fe2+ + 0.007808 Iron (Fe3+) + 0.26316 L-Glutamine + 0.26316 L-Glutamate + 0.612638 Glycine + 0.215096 GTP + 48.6015 H2O + 0.094738 L-Histidine + 0.290529 L-Isoleucine + 0.195193 Potassium + 0.450531 L-Leucine + 0.343161 L-Lysine + 0.153686 L-Methionine + 0.008675 Magnesium + 0.000223 5,10-Methylenetetrahydrofolate + 0.000691 Manganese + 0.0001 Menaquinol 8 + 0.001831 Nicotinamide adenine dinucleotide + 0.000447 Nicotinamide adenine dinucleotide phosphate + 0.185265 L-Phenylalanine + 0.221055 L-Proline + 0.000223 Pyridoxal 5'-phosphate + 0.000223 Riboflavin C17H20N4O6 + 0.215792 L-Serine + 0.004338 Sulfate + 0.000223 5,6,7,8-Tetrahydrofolate + 0.000223 Thiamine diphosphate + 0.253687 L-Threonine + 0.056843 L-Tryptophan + 0.137896 L-Tyrosine + 0.1 Undecaprenyl-diphospho-N-acetylmuramoyl-(N-acetylglucosamine)-L-ala-D-glu-meso-2,6-diaminopimeloyl-D-ala-D-ala + 0.144104 UTP + 0.423162 L-Valine + 0.000341 Zinc => 53.95 ADP + 53.95 H+ + 53.9457 Phosphate + 0.773903 Diphosphate